One subsystem of SK_MEL_28_Zielinski_2017_core (PhysiCelldFBA/dfba_sbml_models), a genome-scale metabolic model of Homo sapiens: 5 reactions and 6 genes.
The model file names no subsystems; reactions are grouped by the subsystem or pathway that their identifiers have in BiGG, VMH, KEGG or MetaCyc, so a group may be only a fragment of its pathway.

1. L-alanine transaminase, EC 2.6.1.2
   2-Oxoglutarate + L-Alanine ⇌ L-Glutamate + Pyruvate  (cytosol)
   Genes: GPT or GPT2

2. aspartate transaminase, EC 2.6.1.1
   2-Oxoglutarate + L-Aspartate ⇌ L-Glutamate + Oxaloacetate  (cytosol)
   Genes: GOT1

3. L-asparaginase (mitochondrial), EC 3.5.1.1, 3.5.1.38, 3.5.5.4
   L-Asparagine + H2O → L-Aspartate + Ammonium  (mitochondrion)
   Genes: ASRGL1

4. aspartate transaminase, EC 2.6.1.1
   2-Oxoglutarate + L-Aspartate ⇌ L-Glutamate + Oxaloacetate  (mitochondrion)
   Genes: GOT2

5. asparagine synthase (glutamine-hydrolysing), EC 6.3.5.4
   L-Aspartate + ATP + L-Glutamine + H2O → AMP + L-Asparagine + L-Glutamate + H+ + Diphosphate  (cytosol)
   Genes: ASNS or ASNS or ASNS

Genes: GPT, GPT2, ASRGL1, ASNS, GOT1, GOT2

Subsystem: Alanine and Aspartate Metabolism